A KEGG organism pathway
Organism: Sulfurospirillum diekertiae ACSTCE (Prokaryotes > Bacteria > Campylobacterota > Sulfurospirillum)
The steps and any description are KEGG's general ones. This genome's genes are matched to them by orthology.
Only part of this genome's gene assignments is listed here.

[Reaction sequence 1]
(1) Acetyl-CoA <=> Acetyl phosphate. Acetyl-CoA + Orthophosphate <=> CoA + Acetyl phosphate (R00230, EC 2.3.1.8). Catalysed by phosphate acetyltransferase: pta (FA592_13605).
(2) Acetyl phosphate <=> Acetate. ATP + Acetate <=> ADP + Acetyl phosphate (R00315, EC 2.7.2.1). Catalysed by acetate kinase: FA592_13610.

[Reaction sequence 2 (genes listed for only part of it)]
(1) Acetyl-CoA => Pyruvate. 2 Reduced ferredoxin + Acetyl-CoA + CO2 + 2 H+ <=> 2 Oxidized ferredoxin + Pyruvate + CoA (R01196, EC 1.2.7.1, 1.2.7.11). Catalysed by 2-oxoglutarate/2-oxoacid ferredoxin oxidoreductase subunit alpha: FA592_13365; pyruvate-ferredoxin/flavodoxin oxidoreductase: nifJ (FA592_04490). Alternatively: Pyruvate + CoA + Oxidized flavodoxin <=> Acetyl-CoA + CO2 + Reduced flavodoxin (R10866, EC 1.2.8.1). Catalysed by pyruvate-ferredoxin/flavodoxin oxidoreductase: nifJ.
(2) Pyruvate => Phosphoenolpyruvate. ATP + Pyruvate + H2O <=> AMP + Phosphoenolpyruvate + Orthophosphate (R00199, EC 2.7.9.2). Catalysed by pyruvate, water dikinase: ppsA (FA592_00390).
(3) Phosphoenolpyruvate => Oxaloacetate. Reaction R00345.
  Alternative to steps 2-3: Pyruvate => Oxaloacetate. ATP + Pyruvate + HCO3- <=> ADP + Orthophosphate + Oxaloacetate (R00344, EC 6.4.1.1). Catalysed by pyruvate carboxylase subunit A: FA592_04235; pyruvate carboxylase subunit B: FA592_10660.
(4) Oxaloacetate => (S)-Malate. (S)-Malate + NAD+ <=> Oxaloacetate + NADH + H+ (R00342, EC 1.1.1.37). Catalysed by malate dehydrogenase: mdh (FA592_13345).
(5) (S)-Malate <=> Fumarate. (S)-Malate <=> Fumarate + H2O (R01082, EC 4.2.1.2). Catalysed by fumarate hydratase subunit alpha: FA592_00745; fumarate hydratase subunit beta: FA592_00740; fumarate hydratase, class II: fumC (FA592_13460).
(6) Fumarate <=> Succinate. Quinone + Succinate <=> Hydroquinone + Fumarate (R02164, EC 1.3.5.1). Catalysed by succinate dehydrogenase flavoprotein subunit: FA592_09560; succinate dehydrogenase iron-sulfur subunit: FA592_09565; succinate dehydrogenase subunit C: FA592_09555.
(7) Succinate => Succinyl-CoA. ATP + Succinate + CoA <=> ADP + Orthophosphate + Succinyl-CoA (R00405, EC 6.2.1.5). Catalysed by succinyl-CoA synthetase alpha subunit: sucD (FA592_13355); succinyl-CoA synthetase beta subunit: sucC (FA592_13350).
(8) Succinyl-CoA => 2-Oxoglutarate. 2 Reduced ferredoxin + Succinyl-CoA + CO2 + 2 H+ <=> 2 Oxidized ferredoxin + 2-Oxoglutarate + CoA (R01197, EC 1.2.7.11, 1.2.7.3). Catalysed by 2-oxoglutarate/2-oxoacid ferredoxin oxidoreductase subunit alpha: FA592_13365.
(9) 2-Oxoglutarate => Isocitrate. Reaction R00267.
(10) Isocitrate => cis-Aconitate. Isocitrate <=> cis-Aconitate + H2O (R01900, EC 4.2.1.3). Catalysed by aconitate hydratase 2 / 2-methylisocitrate dehydratase: acnB (FA592_00380).
(11) cis-Aconitate => Citrate. Citrate <=> cis-Aconitate + H2O (R01325, EC 4.2.1.3). Catalysed by aconitate hydratase 2 / 2-methylisocitrate dehydratase: acnB.
(12) Citrate => (3S)-Citryl-CoA. Reaction R01322.
(13) (3S)-Citryl-CoA => Oxaloacetate + Acetyl-CoA. Reaction R00354.

[Further reactions]
  Acetyl-CoA => Malonyl-CoA. ATP + Acetyl-CoA + HCO3- <=> ADP + Orthophosphate + Malonyl-CoA (R00742, EC 6.4.1.2). Catalysed by acetyl-CoA carboxylase, biotin carboxylase subunit: FA592_06710; acetyl-CoA carboxylase carboxyl transferase subunit alpha: accA (FA592_04010); acetyl-CoA carboxylase carboxyl transferase subunit beta: FA592_10255; acetyl-CoA carboxylase biotin carboxyl carrier protein: accB (FA592_06715).
  CO2 => CO. CO + H2O + 2 Oxidized ferredoxin <=> CO2 + 2 Reduced ferredoxin + 2 H+ (R07157, EC 1.2.7.4). Catalysed by anaerobic carbon-monoxide dehydrogenase iron sulfur subunit: FA592_03285; anaerobic carbon-monoxide dehydrogenase catalytic subunit: cooS (FA592_03290).
  10-Formyltetrahydrofolate => 5,10-Methenyltetrahydrofolate. 5,10-Methenyltetrahydrofolate + H2O <=> 10-Formyltetrahydrofolate + H+ (R01655, EC 3.5.4.9). Catalysed by methylenetetrahydrofolate dehydrogenase (NADP+) / methenyltetrahydrofolate cyclohydrolase: folD (FA592_11875).
  5,10-Methenyltetrahydrofolate => 5,10-Methylenetetrahydrofolate. 5,10-Methylenetetrahydrofolate + NADP+ <=> 5,10-Methenyltetrahydrofolate + NADPH (R01220, EC 1.5.1.5). Catalysed by methylenetetrahydrofolate dehydrogenase (NADP+) / methenyltetrahydrofolate cyclohydrolase: folD.
  Acetate => Acetyl-CoA. ATP + Acetate + CoA <=> AMP + Diphosphate + Acetyl-CoA (R00235, EC 6.2.1.1). Catalysed by acetyl-CoA synthetase: acs (FA592_02285).

The pathway described above: Carbon fixation pathways in prokaryotes - Sulfurospirillum diekertiae ACSTCE
KEGG pathway sult00720
Class: Metabolism > Energy metabolism

[Modules complete in this genome]
  Phosphate acetyltransferase-acetate kinase pathway, acetyl-CoA => acetate (M00579)
